Riboflavin metabolism in Chlamydia trachomatis IU888
Subsystem of 1260223.3 (emmamglass/PATHGENN), a genome-scale metabolic model of Chlamydia trachomatis IU888. It holds 9 reactions and 7 genes.
The model file names no subsystems; reactions are grouped by the subsystem or pathway that their identifiers have in BiGG, VMH, KEGG or MetaCyc, so a group may be only a fragment of its pathway.
The model names genes by KEGG entries, such as ctrd:SOTOND1_00777. These are probably homologs, not this organism's own genes.

- 5-Amino-6--5-phosphoribitylaminouracil + NADP <=> NADPH + H+ + 5-Amino-6--5-phosphoribosylaminouracil in the cytosol. 5-Amino-6-(5-Phosphoribitylamino)Uracil:Nadp+ 1'-Oxidoreductase (EC 1.1.1.193), encoded by ctrd:SOTOND1_00777.
- H2O + 5-Amino-6--5-phosphoribitylaminouracil => Phosphate + 4--1-D-Ribitylamino-5-aminouracil in the cytosol. 5-amino-6-(5-phosphoribitylamino)uracil phosphatase (EC 3.1.3.-, 3.1.3.104), encoded by tey:GLW17_10380.
- 4--1-D-Ribitylamino-5-aminouracil + 3-4-dihydroxy-2-butanone4-phosphate => 6-7-Dimethyl-8--1-D-ribityllumazine + 2 H2O + Phosphate + H+ in the cytosol. 5-amino-6-(D-ribitylamino)uracil butanedionetransferase (EC 2.5.1.78), encoded by ctr:CT_732.
- H+ + 2 6-7-Dimethyl-8--1-D-ribityllumazine => Riboflavin + 4--1-D-Ribitylamino-5-aminouracil in the cytosol. 6,7-Dimethyl-8-(1-D-ribityl)lumazine:6,7-dimethyl-8-(1-D-ribityl) (EC 2.5.1.9), encoded by ctrd:SOTOND1_00427.
- Riboflavin + ATP <=> FMN + ADP in the cytosol. ATP:riboflavin 5'-phosphotransferase (EC 2.7.1.26), encoded by sbr:SY1_23010 or ctct:CTW3_00500.
- ATP + FMN => PPi + FAD in the cytosol. ATP:FMN adenylyltransferase (EC 2.7.7.2), encoded by sbr:SY1_23010 or ctct:CTW3_00500.
- D-Ribulose5-phosphate => Formate + H+ + 3-4-dihydroxy-2-butanone4-phosphate in the cytosol. 3,4-Dihydroxy-2-butanone 4-phosphate synthase (EC 4.1.99.12), encoded by ctrd:SOTOND1_00778.
- 3 H2O + GTP => PPi + Formate + 3 H+ + 2,5-Diamino-6-(5'-phosphoribosylamino)-4-pyrimidineone in the cytosol. GTP 7,8-8,9-dihydrolase (diphosphate-forming) (EC 3.5.4.25), encoded by ctrd:SOTOND1_00778.
- 2,5-Diamino-6-(5'-phosphoribosylamino)-4-pyrimidineone + H2O + H+ => 5-Amino-6--5-phosphoribosylaminouracil + NH3 in the cytosol. 2,5-Diamino-6-hydroxy-4-(5-phosphoribosylamino)-pyrimidine 2-aminohydrolase (EC 3.5.4.26), encoded by ctrd:SOTOND1_00777.

Genes: ctr:CT_732, ctrd:SOTOND1_00777, sbr:SY1_23010, ctct:CTW3_00500, ctrd:SOTOND1_00427, tey:GLW17_10380, ctrd:SOTOND1_00778